GCA_003479805.1 (dienerlab/2026_strain_course): L-phenylalanine degradation VI (Stickland reaction)
Organism: an organism or community that the file does not name
11 reactions and 2 genes.

1. L-Aspartate:2-oxoglutarate aminotransferase, EC 2.6.1.1, 2.6.1.57, 2.6.1.27
   2-Oxoglutarate + L-Aspartate <=> L-Glutamate + Oxaloacetate  (cytosol)
   Genes: QUHV01000001_1_231 or QUHV01000001_1_54

2. L-Tryptophan:2-oxoglutarate aminotransferase, EC 2.6.1.1, 2.6.1.57, 2.6.1.27
   2-Oxoglutarate + L-Tryptophan <=> L-Glutamate + Indolepyruvate  (cytosol)
   Genes: QUHV01000001_1_231 or QUHV01000001_1_54

3. L-Phenylalanine:2-oxoglutarate aminotransferase, EC 2.6.1.1, 2.6.1.57, 2.6.1.27
   2-Oxoglutarate + L-Phenylalanine <=> L-Glutamate + Phenylpyruvate  (cytosol)
   Genes: QUHV01000001_1_231 or QUHV01000001_1_54

4. L-Tyrosine:2-oxoglutarate aminotransferase, EC 2.6.1.1, 2.6.1.57, 2.6.1.27
   2-Oxoglutarate + L-Tyrosine <=> L-Glutamate + p-hydroxyphenylpyruvate  (cytosol)
   Genes: QUHV01000001_1_231 or QUHV01000001_1_54

5. L-Cysteine:2-oxoglutarate aminotransferase, EC 2.6.1.1, 2.6.1.57, 2.6.1.27
   2-Oxoglutarate + L-Cysteine <=> L-Glutamate + Mercaptopyruvate  (cytosol)
   Genes: QUHV01000001_1_231 or QUHV01000001_1_54

6. L-Cysteate:2-oxoglutarate aminotransferase, EC 2.6.1.1, 2.6.1.57, 2.6.1.27
   2-Oxoglutarate + L-Cysteate <=> L-Glutamate + 3-Sulfopyruvate  (cytosol)
   Genes: QUHV01000001_1_231 or QUHV01000001_1_54

7. 3-Sulfino-L-alanine:2-oxoglutarate aminotransferase, EC 2.6.1.1, 2.6.1.57, 2.6.1.27
   2-Oxoglutarate + 3-Sulfinoalanine <=> L-Glutamate + 3-Sulfinopyruvate  (cytosol)
   Genes: QUHV01000001_1_231 or QUHV01000001_1_54

8. 5-Hydroxy-L-tryptophan:2-oxoglutarate aminotransferase, EC 2.6.1.1, 2.6.1.57, 2.6.1.27
   2-Oxoglutarate + 5-Hydroxy-L-tryptophan <=> L-Glutamate + 5-Hydroxyindolepyruvate  (cytosol)
   Genes: QUHV01000001_1_231 or QUHV01000001_1_54

9. 2-keto-4-methylthiobutyrate transamination, EC 2.6.1.1, 2.6.1.57, 2.6.1.27
   L-Glutamate + 4-methylthio 2-oxobutyrate <=> 2-Oxoglutarate + L-Methionine  (cytosol)
   Genes: QUHV01000001_1_231 or QUHV01000001_1_54

10. L-erythro-4-Hydroxyglutamate:2-oxoglutarate aminotransferase, EC 2.6.1.1, 2.6.1.57, 2.6.1.27
   2-Oxoglutarate + (2S,4R)-2-amino-4-hydroxypentanedioate <=> L-Glutamate + (2R)-2-hydroxy-4-oxopentanedioate  (cytosol)
   Genes: QUHV01000001_1_231 or QUHV01000001_1_54

11. L-arogenate:2-oxoglutarate aminotransferase, EC 2.6.1.1, 2.6.1.57, 2.6.1.27
   Oxaloacetate + Pretyrosine <=> L-Aspartate + Prephenate  (cytosol)
   Genes: QUHV01000001_1_231 or QUHV01000001_1_54